One subsystem of AGORA2 Escherichia coli 541 1, a genome-scale metabolic model of Escherichia coli 541 1, version 2.01: 4 reactions and 4 genes.

reaction | equation | compartment | EC | gene rule | PMID
Dimethylallyltranstransferase | Dimethylallyl diphosphate + Isopentenyl diphosphate → Geranyl diphosphate + Diphosphate | cytosol | 2.5.1.1 | unknown genes and EC5411_RS18685 and (WP_000347235.1 or EC5411_RS16760) | -
Geranyltranstransferase | Geranyl diphosphate + Isopentenyl diphosphate → Farnesyl diphosphate + Diphosphate | cytosol | 2.5.1.10 | (EC5411_RS18685 and unknown genes and (WP_000347235.1 or EC5411_RS16760)) or (WP_000347235.1 or EC5411_RS16760) | -
Farnesyltranstransferase | Farnesyl diphosphate + Isopentenyl diphosphate → 2-trans,6-trans,10-trans-geranylgeranyl diphosphate(3-) + Diphosphate | cytosol | 2.5.1.29 | EC5411_RS18685 | -
Farnesyltranstransferase (Trans, Trans, Cis-Geranylgeranyl Diphosphate-Generating) | Farnesyl diphosphate + Isopentenyl diphosphate → Diphosphate + trans,trans,cis-Geranylgeranyl diphosphate | cytosol | 2.5.1.- | EC5411_RS10400 | -

Subsystem: Cholesterol metabolism